Glycolysis / Gluconeogenesis in an organism or community that the file does not name
Subsystem of 1496.17322.PATRIC.KEGGprot.bhi (csbl/cdifficile_diet_interactions), a genome-scale metabolic model of an organism or community that the file does not name. It holds 28 reactions and 65 genes.
The model file names no subsystems; reactions are grouped by the subsystem or pathway that their identifiers have in BiGG, VMH, KEGG or MetaCyc, so a group may be only a fragment of its pathway.
Identifiers like cdf:CD630_31030 are KEGG genes, often of other species, which seem to stand in for this genome's matching genes.

1. Protein-N(pai)-phosphohistidine:sugar N(pai)-phosphotransferase (rxn15363_c), EC 2.7.1.69
   Protein N-pros-phosphohistidine + ALPHA-D-GLUCOSE ⇌ Protein histidine + 6-O-phosphonato-alpha-D-glucopyranose  (cytosol)
   Genes: cdf:CD630_31030 or vta:B1055 or cdf:CD630_25100 or pdc:CDIF630_03341 or cdf:CD630_26670 or cdc:CD196_2357 or cdf:CD630_30270 or cdf:CD630_30300 or cdf:CD630_13360

2. Protein-N(pai)-phosphohistidine:sugar N(pai)-phosphotransferase (rxn06678_c), EC 2.7.1.69
   Salicin + Protein N-pros-phosphohistidine ⇌ Salicin-6P + Protein histidine  (cytosol)
   Genes: cdf:CD630_31030 or pdc:CDIF630_03341 or cdc:CD196_2357 or sod:Sant_P0089 or cdf:CD630_30270

3. Salicin 6-phosphate glucohydrolase (rxn03482_c), EC 3.2.1.86
   Salicin-6P + H2O ⇌ Saligenin + beta-D-Glucose 6-phosphate  (cytosol)
   Genes: cdc:CD196_2927 or cdf:CD630_08180 or cdc:CD196_2731 or cdf:CD630_30950 or cdf:CD630_31360 or cdf:CD630_31150 or cdc:CD196_0374 or pdc:CDIF630_03362 or cdf:CD630_31240

4. Glucokinase (rxn33404_c), EC 2.7.1.1, 2.7.1.2
   ATP + beta-D-Glucose ⇌ ADP + H+ + beta-D-Glucose 6-phosphate  (cytosol)
   Genes: aqt:FN924_15425 or bce:BC0441 or cdf:CD630_24590 or upv:EJN92_03410 or myl:C3E77_01360 or mtim:DIR46_18455 or mfla:GO485_10425 or vil:CFK37_10350 or plw:D5F53_09795 or pnr:AT302_01195

5. Arbutin 6-phosphate glucohydrolase (rxn03481_c), EC 3.2.1.86
   Arbutin-6P + H2O ⇌ Quinol + beta-D-Glucose 6-phosphate  (cytosol)
   Genes: cdc:CD196_2927 or cdf:CD630_08180 or cdc:CD196_2731 or cdf:CD630_30950 or cdf:CD630_31360 or cdf:CD630_31150 or cdc:CD196_0374 or pdc:CDIF630_03362 or cdf:CD630_31240

6. Glucose-6-Phosphate Isomerase (rxn34220_c), EC 5.1.3.15, 5.3.1.9
   D-glucose-6-phosphate ⇌ beta-D-Glucose 6-phosphate  (cytosol)
   Genes: cdf:CD630_32850

7. Glucose-6-Phosphate Isomerase (rxn33486_c), EC 5.3.1.9
   beta-D-Glucose 6-phosphate ⇌ D-fructose-6-phosphate  (cytosol)
   Genes: cdf:CD630_32850

8. Protein-N(pai)-phosphohistidine:sugar N(pai)-phosphotransferase (rxn06860_c), EC 2.7.1.69
   Ursin + Protein N-pros-phosphohistidine ⇌ Arbutin-6P + Protein histidine  (cytosol)
   Genes: cdf:CD630_31030 or pdc:CDIF630_03341 or cdc:CD196_2357 or sod:Sant_P0089 or cdf:CD630_30270

9. ATP:alpha-D-glucose 6-phosphotransferase (rxn38359_c), EC 2.7.1.1, 2.7.1.2
   ATP + ALPHA-D-GLUCOSE ⇌ ADP + H+ + 6-O-phosphonato-alpha-D-glucopyranose  (cytosol)
   Genes: aqt:FN924_15425 or bce:BC0441 or cdf:CD630_24590 or upv:EJN92_03410 or myl:C3E77_01360 or mtim:DIR46_18455 or mfla:GO485_10425 or vil:CFK37_10350 or plw:D5F53_09795 or pnr:AT302_01195

10. RXN-6182 (rxn38399_c), EC 5.3.1.9
   6-O-phosphonato-alpha-D-glucopyranose ⇌ 6-O-phosphonato-beta-D-fructofuranose  (cytosol)
   Genes: cdf:CD630_32850

11. D-fructose 1,6-diphosphatase (rxn30665_c), EC 3.1.3.11
   1,6-di-O-phosphonato-beta-D-fructofuranose + H2O ⇌ 6-O-phosphonato-beta-D-fructofuranose + Phosphate  (cytosol)
   Genes: cdf:CD630_11910

12. 6-phosphofructokinase (rxn38004_c), EC 2.7.1.11
   ATP + 6-O-phosphonato-beta-D-fructofuranose ⇌ ADP + H+ + 1,6-di-O-phosphonato-beta-D-fructofuranose  (cytosol)
   Genes: cdf:CD630_31100 or cdf:CD630_33950 or pdc:CDIF630_03359

13. 1,6-Diphosphofructose aldolase (rxn38097_c), EC 4.1.2.13
   1,6-di-O-phosphonato-beta-D-fructofuranose ⇌ Glycerone-phosphate + Glyceraldehyde3-phosphate  (cytosol)
   Genes: cdf:CD630_31350 or cdc:CD196_0388

14. Triosephosphate Isomerase (rxn33035_c), EC 5.3.1.1
   Glyceraldehyde3-phosphate ⇌ Glycerone-phosphate  (cytosol)
   Genes: cdf:CD630_31720

15. 3-phosphoglyceraldehyde dehydrogenase (rxn38113_c), EC 1.2.1.12, 1.2.1.59
   Phosphate + Glyceraldehyde3-phosphate + NAD ⇌ 1,3-Bisphospho-D-glycerate + NADH + H+  (cytosol)
   Genes: pdc:CDIF630_01964 or cdf:CD630_31740

16. 3-PGK (rxn38257_c), EC 2.7.2.3
   ATP + 3-Phosphoglycerate ⇌ ADP + 1,3-Bisphospho-D-glycerate  (cytosol)
   Genes: cdf:CD630_31730 or dsd:GD606_04755

17. D-glyceraldehyde 3-phosphate:NADP+ oxidoreductase (rxn00779_c), EC 1.2.1.9
   H2O + NADP + Glyceraldehyde3-phosphate ⇌ NADPH + 2 H+ + 3-Phosphoglycerate  (cytosol)
   Genes: cdc:CD196_0524

18. ALCOHOL-DEHYDROG-RXN (rxn38034_c), EC 1.1.1.1, 1.1.1.71
   Ethanol + NAD ⇌ NADH + H+ + Acetaldehyde  (cytosol)
   Genes: pdc:CDIF630_03250 or toc:Toce_0214 or pdc:CDIF630_03291 or cdf:CD630_03340

19. Aldehyde Dehydrogenase, Putative (Aldh) (rxn31362_c), EC 1.2.1.3, 1.2.1.5
   H2O + NAD + Acetaldehyde ⇌ Acetate + NADH + 2 H+  (cytosol)
   Genes: cdf:CD630_22060

20. Acetate--Coa Ligase (Adp-Forming) (rxn31758_c), EC 6.2.1.13
   ATP + CoA + Acetate ⇌ ADP + Phosphate + Acetyl-CoA  (cytosol)
   Genes: tgg:A3K92_07265

21. pyruvate synthase (rxn35453_c), EC 1.2.7.-, 1.2.7.1
   CoA + Pyruvate + 2 Oxidizedferredoxin ⇌ CO2 + Acetyl-CoA + H+ + 2 Reducedferredoxin  (cytosol)
   Genes: pfu:PF1771 or pdc:CDIF630_02670 or cdf:CD630_01160 or pdc:CDIF630_02671 or cdf:CD630_01170 or pdc:CDIF630_02431 or cdf:CD630_26820 or cdf:CD630_21980

22. DIHYDLIPACETRANS-RXN (rxn38077_c), EC 2.3.1.12
   Dihydrolipoamide + Acetyl-CoA ⇌ S-Acetyldihydrolipoamide + CoA  (cytosol)
   Genes: cdf:CD630_00380

23. Phosphoglucomutase (rxn33867_c), EC 5.4.2.2, 5.4.2.5
   Glucose-1-phosphate ⇌ D-glucose-6-phosphate  (cytosol)
   Genes: cdf:CD630_27800 or salx:SALLE_v1c03860 or cdf:CD630_15770

24. Aldose 1-epimerase (rxn34185_c), EC 5.1.3.3
   D-Glucose ⇌ beta-D-Glucose  (cytosol)
   Genes: synp:Syn7502_02178

25. Itp:Oxaloacetate Carboxy-Lyase (Adding Itp; Phosphoenolpyruvate-Forming) (rxn00519_c), EC 4.1.1.32
   Oxaloacetate + ITP → CO2 + Phosphoenolpyruvate + IDP  (cytosol)
   Genes: tbz:BK011_03200

26. Gtp:Oxaloacetate Carboxy-Lyase (Adding Gtp;Phosphoenolpyruvate-Forming) (rxn00305_c), EC 4.1.1.32
   Oxaloacetate + GTP ⇌ CO2 + GDP + Phosphoenolpyruvate  (cytosol)
   Genes: tbz:BK011_03200

27. 14-3-2-protein (rxn37953_c), EC 4.2.1.11
   2-Phospho-D-glycerate ⇌ H2O + Phosphoenolpyruvate  (cytosol)
   Genes: cdf:CD630_31700

28. Enzyme N6-(Dihydrolipoyl)Lysine:Nad+ Oxidoreductase; Dihydrolipoyl Dehydrogenase (rxn31329_c), EC 1.8.1.4
   Dihydrolipoamide-E + NAD ⇌ Enzyme N6-(lipoyl)lysine + NADH + H+  (cytosol)
   Genes: cdc:CD196_0040 or cdf:CD630_07230

Genes: cdf:CD630_31030, vta:B1055, cdf:CD630_25100, pdc:CDIF630_03341, cdf:CD630_26670, cdc:CD196_2357, cdf:CD630_30270, cdf:CD630_30300, cdf:CD630_13360, sod:Sant_P0089, pdc:CDIF630_01964, cdf:CD630_31740, cdf:CD630_22060, pdc:CDIF630_03250, toc:Toce_0214, pdc:CDIF630_03291, cdf:CD630_03340, aqt:FN924_15425, bce:BC0441, cdf:CD630_24590, upv:EJN92_03410, myl:C3E77_01360, mtim:DIR46_18455, mfla:GO485_10425, vil:CFK37_10350, plw:D5F53_09795, pnr:AT302_01195, pfu:PF1771, pdc:CDIF630_02670, cdf:CD630_01160, pdc:CDIF630_02671, cdf:CD630_01170, pdc:CDIF630_02431, cdf:CD630_26820, cdf:CD630_21980, cdc:CD196_2927, cdf:CD630_08180, cdc:CD196_2731, cdf:CD630_30950, cdf:CD630_31360, cdf:CD630_31150, cdc:CD196_0374, pdc:CDIF630_03362, cdf:CD630_31240, cdf:CD630_27800, salx:SALLE_v1c03860, cdf:CD630_15770, synp:Syn7502_02178, cdf:CD630_11910, cdf:CD630_31350, cdc:CD196_0388, cdf:CD630_00380, cdf:CD630_31720, tbz:BK011_03200, tgg:A3K92_07265, cdc:CD196_0040, cdf:CD630_07230, cdf:CD630_31100, cdf:CD630_33950, pdc:CDIF630_03359, cdf:CD630_31700, cdc:CD196_0524, cdf:CD630_31730, dsd:GD606_04755, cdf:CD630_32850